One subsystem of AGORA2 Salmonella enterica subsp enterica serovar Typhimurium str D23580, a genome-scale metabolic model of Salmonella enterica subsp enterica serovar Typhimurium str D23580, version 2.01: 86 reactions and 70 genes.

reaction | equation | compartment | EC | gene rule | PMID
2,3-Cyclic UMP 3-nucleotidohydrolase | 2,3-cyclic UMP(1-) + H2O → 3-UMP(2-) + H+ | cytosol | 3.1.4.16 | WP_000589394.1 or STMMW_RS22625 | -
2,3-Cyclic CMP 3-nucleotidohydrolase | 2,3-Cyclic CMP + H2O → 3-cmp + H+ | cytosol | 3.1.4.16 | WP_000589394.1 or STMMW_RS22625 | -
2,3-Cyclic AMP 3-nucleotidohydrolase | 2,3-Cyclic AMP + H2O → 3-AMP(2-) + H+ | cytosol | 3.1.4.16 | STMMW_RS22625 or WP_000589394.1 | -
2,3-Cyclic GMP 3-nucleotidohydrolase | 2,3-Cyclic GMP + H2O → 3-GMP + H+ | cytosol | 3.1.4.16 | STMMW_RS22625 or WP_000589394.1 | -
Adenylate Kinase | AMP + ATP ⇌ 2 ADP | cytosol | 2.7.4.3 | 568708.3.563_17.peg | -
Adentylate Kinase (GTP) | AMP + GTP ⇌ ADP + GDP | cytosol | 2.7.4.10, 2.7.4.4 | 568708.3.563_17.peg | -
Adenylate Cyclase | ATP → 3,5-cyclic AMP(1-) + Diphosphate | cytosol | 4.6.1.1 | (WP_000281718.1 or STMMW_RS20285 or STMMW_RS16380) or (STMMW_RS20285 or STMMW_RS16380 or WP_000281718.1) | -
3, 5-Cyclic-Nucleotide Phosphodiesterase | 3,5-cyclic AMP(1-) + H2O → AMP + H+ | cytosol | 3.1.4.17, 3.1.4.53 | STMMW_RS16285 | -
ADPribose Diphosphatase | ADPribose + H2O → AMP + 2 H+ + alpha-D-Ribose 5-phosphate | cytosol | 3.6.1.13 | STMMW_RS16295 | -
AMP nucleosidase | AMP + H2O → Adenine + alpha-D-Ribose 5-phosphate | cytosol | 3.2.2.4 | STMMW_RS10520 or WP_000428191.1 | -
Purine-Nucleoside Phosphorylase (Adenosine) | Adenosine + phosphate ⇌ Adenine + alpha-D-Ribose 1-phosphate | cytosol | 2.4.2.1 | STMMW_RS23470 or STMMW_RS12630 or (WP_001119761.1 or WP_000224870.1) | -
Purine-Nucleoside Phosphorylase (Xanthosine) | phosphate + xanthosine ⇌ alpha-D-Ribose 1-phosphate + Xanthine | cytosol | 2.4.2.-, 2.4.2.1 | STMMW_RS23470 or STMMW_RS12630 or (WP_000224870.1 or WP_001119761.1) | -
Ap4A hydrolase | P(1),P(4)-bis(5-adenosyl) tetraphosphate(4-) + H2O → 2 ADP + 2 H+ | cytosol | 3.6.1.41 | STMMW_RS00450 | -
3, 5-Bisphosphate Nucleotidase | H2O + adenosine 3,5-bismonophosphate(4-) → AMP + phosphate | cytosol | 3.1.3.7, 3.1.3.97 | STMMW_RS22630 or WP_001241924.1 | -
3,5-Cyclic-nucleotide 5-nucleotidohydrolase | 3,5-Cyclic nucleotide + H2O ⇌ Nucleoside 5-phosphate | cytosol | - | STMMW_RS16285 | -
ATPcytidine 5-Phosphotransferase | ATP + Cytidine → ADP + CMP + H+ | cytosol | 2.7.1.213, 2.7.1.48 | STMMW_RS11100 or WP_000132082.1 or (STMMW_RS15225 or WP_000806780.1) | -
cytidine kinase (GTP) | Cytidine + GTP → CMP + GDP + H+ | cytosol | 2.7.1.213, 2.7.1.48 | STMMW_RS11100 or WP_000132082.1 or (WP_000806780.1 or STMMW_RS15225) | -
Cytidylate Kinase (CMP) | ATP + CMP ⇌ ADP + CDP | cytosol | 2.7.4.14, 2.7.4.25 | WP_000125006.1 or STMMW_RS05060 | -
adenylate kinase (CTP) | AMP + CTP ⇌ ADP + CDP | cytosol | - | 568708.3.563_17.peg | -
Nucleoside-Diphosphate Kinase (ATP:CDP) | ATP + CDP ⇌ ADP + CTP | cytosol | 2.7.4.6 | STMMW_RS13150 or WP_000963846.1 | -
dCTP deaminase | CTP + H2O + H+ → Ammonium + UTP | cytosol | 3.5.4.13 | WP_001234783.1 or STMMW_RS11095 | -
CTP Synthase (NH3) | ATP + Ammonium + UTP → ADP + CTP + 2 H+ + phosphate | cytosol | 6.3.4.2 | STMMW_RS15100 or (WP_000207654.1 or STMMW_RS17020) | -
ribonucleoside-triphosphate reductase (CTP) | CTP + Reduced thioredoxin → dCTP + H2O + Oxidized thioredoxin | cytosol | 1.17.4.2 | STMMW_RS22865 | -
adenylate kinase (dCTP) | AMP + dCTP ⇌ ADP + dCDP | cytosol | - | 568708.3.563_17.peg | -
Cytidylate Kinase (dCMP) | ATP + dCMP ⇌ ADP + dCDP | cytosol | 2.7.4.13, 2.7.4.14, 2.7.4.25 | WP_000125006.1 or STMMW_RS05060 | -
Nucleoside-Diphosphate Kinase (ATP:dCDP) | ATP + dCDP ⇌ ADP + dCTP | cytosol | 2.7.4.6 | STMMW_RS13150 or WP_000963846.1 | -
dCTP deaminase | dCTP + H2O + H+ → dUTP + Ammonium | cytosol | 3.5.4.13 | WP_001234783.1 or STMMW_RS11095 | -
adenylate kinase (dUTP) | AMP + dUTP ⇌ ADP + dUDP | cytosol | - | 568708.3.563_17.peg | -
Nucleoside-Diphosphate Kinase (ATP:dUDP) | ATP + dUDP ⇌ ADP + dUTP | cytosol | 2.7.4.6 | STMMW_RS13150 or WP_000963846.1 | -
ATP:dUMP Phosphotransferase | ATP + dUMP ⇌ ADP + dUDP | cytosol | 3.2.1.18 | STMMW_RS19295 or WP_000046969.1 | -
UTPcytidine 5-phosphotransferase | Cytidine + UTP → CMP + H+ + UDP | cytosol | 2.7.1.48 | STMMW_RS11100 or WP_000132082.1 or (WP_000806780.1 or STMMW_RS15225) | -
Nucleoside-Diphosphate Kinase (ATP:UDP) | ATP + UDP ⇌ ADP + UTP | cytosol | 2.7.4.6 | 568708.3.2693_16.peg | -
ribonucleoside-triphosphate reductase (UTP) | Reduced thioredoxin + UTP → dUTP + H2O + Oxidized thioredoxin | cytosol | 1.17.4.2 | STMMW_RS22865 | -
Uridine triphosphate:AMP phosphotransferase | AMP + UTP ⇌ ADP + UDP | cytosol | 2.7.4.10 | 568708.3.563_17.peg | -
Ribonucleoside-Diphosphate Reductase (CDP) | CDP + Reduced thioredoxin → dCDP + H2O + Oxidized thioredoxin | cytosol | 1.17.4.1 | STMMW_RS11890 or (STMMW_RS14360 and STMMW_RS14370 and STMMW_RS14365) or STMMW_RS11885 | -
Deoxyguanylate Kinase (dGMP:ATP) | ATP + dGMP ⇌ ADP + dGDP | cytosol | 2.7.4.12, 2.7.4.13, 2.7.4.8 | (WP_000046969.1 or STMMW_RS19295) or (WP_000046969.1 or STMMW_RS19295) | -
adenylate kinase (dGTP) | AMP + dGTP ⇌ ADP + dGDP | cytosol | - | 568708.3.563_17.peg | -
Nucleoside-Diphosphate Kinase (ATP:dGDP) | ATP + dGDP ⇌ ADP + dGTP | cytosol | 2.7.4.6 | STMMW_RS13150 or WP_000963846.1 | -
Nucleoside triphosphate tripolyhydrolase | dGTP + H2O → Deoxyguanosine + triphosphate(5-) | cytosol | 3.1.5.1 | WP_000146443.1 | -
adenylate kinase (Inorganic triphosphate) | AMP + triphosphate(5-) ⇌ ADP + Diphosphate | cytosol | 2.7.4.3 | STMMW_RS02785 or WP_001220237.1 | -
Deoxyuridine Kinase (ATP:Deoxyuridine) | ATP + Deoxyuridine → ADP + dUMP + H+ | cytosol | 2.7.1.145, 2.7.1.21 | (WP_000068097.1 or STMMW_RS08995) or WP_001173663.1 | -
Thymidylate Synthase | dUMP + 5,10-Methylenetetrahydrofolate → 7,8-Dihydrofolate + dTMP | cytosol | 2.1.1.45 | 568708.3.3154_20.peg | -
DTMP Kinase | ATP + dTMP → ADP + dTDP | cytosol | 2.7.4.12, 2.7.4.13, 2.7.4.9 | STMMW_RS06210 or WP_000535399.1 | -
adenylate kinase (dTTP) | AMP + dTTP ⇌ ADP + dTDP | cytosol | - | 568708.3.563_17.peg | -
Nucleoside-Diphosphate Kinase (ATP:dTDP) | ATP + dTDP ⇌ ADP + dTTP | cytosol | 2.7.4.6 | STMMW_RS13150 or WP_000963846.1 | -
Deoxyuridine Phosphorylase | Deoxyuridine + phosphate ⇌ 2-Deoxy-D-ribose 1-phosphate + uracil | cytosol | 2.4.2.1, 2.4.2.2, 2.4.2.3, 2.4.2.4 | STMMW_RS23470 or (WP_000224870.1 or WP_001119761.1) | -
guanosine-5-triphosphate,3-diphosphate diphosphatase | Guanosine 3-diphosphate 5-triphosphate + H2O → H+ + phosphate + Guanosine 3,5-bis(diphosphate) | cytosol | 3.6.1.40 | WP_001089447.1 or STMMW_RS20160 | -
guanosine-3,5-bis(diphosphate) 3-diphosphatase | H2O + Guanosine 3,5-bis(diphosphate) → GDP + Diphosphate | cytosol | 3.1.7.2 | STMMW_RS15120 or STMMW_RS19305 | -
GTP:GTP guanylyltransferase | 2 GTP + H+ ⇌ Bis(5-guanosyl) tetraphosphate/GppppG + Diphosphate | cytosol | - | WP_000353754.1 | -
Inosine hydrolase | H2O + Inosine → Hypoxanthine + D-ribose | cytosol | 3.2.2.8 | STMMW_RS00260 | -
Nucleoside-Diphosphate Kinase (ATP:GDP) | ATP + GDP ⇌ ADP + GTP | cytosol | 2.7.4.6 | STMMW_RS13150 or WP_000963846.1 | -
Nucleoside-Diphosphate Kinase (ATP:DIDP) | ATP + dIDP ⇌ ADP + dITP(4-) | cytosol | 2.7.4.6 | WP_000963846.1 | -
ATP:nucleoside-phosphate phosphotransferase | ATP + Nucleoside phosphate ⇌ ADP + Nucleoside diphosphate | cytosol | - | STMMW_RS19295 or WP_000046969.1 | -
5-Nucleotidase (dAMP) | dAMP(2-) + H2O → 2-deoxyadenosine + phosphate | cytosol | 3.1.3.5, 3.1.3.89 | STMMW_RS00170 or STMMW_RS02815 or STMMW_RS21115 | -
Deoxyadenosine Deaminase | 2-deoxyadenosine + H2O + H+ → Deoxyinosine + Ammonium | cytosol | 3.5.4.4 | WP_000565569.1 or STMMW_RS07565 | -
5-Nucleotidase (AMP) | AMP + H2O → Adenosine + phosphate | cytosol | 3.1.3.5 | STMMW_RS21115 or STMMW_RS02815 or STMMW_RS00170 | -
Adenosine Kinase | Adenosine + ATP → ADP + AMP + H+ | cytosol | 2.7.1.20, 2.7.1.74 | STMMW_RS00715 or WP_001270913.1 | -
5-Nucleotidase (dGMP) | dGMP + H2O → Deoxyguanosine + phosphate | cytosol | 3.1.3.5, 3.1.3.89 | STMMW_RS00170 or STMMW_RS02815 or STMMW_RS21115 | -
3, 5-Cyclic-Nucleotide Phosphodiesterase | 3,5-cyclic GMP(1-) + H2O → GMP + H+ | cytosol | 3.1.4.17, 3.1.4.35 | STMMW_RS16285 | -
Guanylate Kinase (GMP:ATP) | ATP + GMP ⇌ ADP + GDP | cytosol | 2.7.4.8 | (STMMW_RS19295 or WP_000046969.1) or (STMMW_RS19295 or WP_000046969.1) | -
guanylate kinase (GMPdATP) | dATP + GMP ⇌ dADP + GDP | cytosol | 2.7.4.8 | WP_000046969.1 or STMMW_RS19295 | -
adenylate kinase (dATP) | AMP + dATP ⇌ ADP + dADP | cytosol | - | 568708.3.563_17.peg | -
Nucleoside-Diphosphate Kinase (ATP:dADP) | ATP + dADP ⇌ ADP + dATP | cytosol | 2.7.4.6 | STMMW_RS13150 or WP_000963846.1 | -
ATP:AMP Phosphotransferase Ec:2.7.4.11 | ATP + dAMP(2-) ⇌ ADP + dADP | cytosol | 2.7.4.11 | WP_001220237.1 or STMMW_RS02785 | -
GMP Reductase | GMP + 2 H+ + NADPH → IMP + NADP+ + Ammonium | cytosol | 1.7.1.7 | 568708.3.150.peg | -
Adenylosuccinate Synthase | L-aspartate + GTP + IMP → N6-(1,2-Dicarboxyethyl)-AMP + GDP + 2 H+ + phosphate | cytosol | 6.3.4.4 | 568708.3.4610.peg | -
IMP Dehydrogenase | H2O + IMP + NAD+ → H+ + NADH + Xanthosine 5-phosphate | cytosol | 1.1.1.205 | 568708.3.2673_19.peg | -
GMP Synthase | ATP + L-glutamine + H2O + Xanthosine 5-phosphate → AMP + L-glutamate + GMP + 2 H+ + Diphosphate | cytosol | 6.3.5.2 | 568708.3.2674_17.peg | -
5-Nucleotidase (GMP) | GMP + H2O → Guanosine + phosphate | cytosol | 3.1.3.5 | STMMW_RS21115 or STMMW_RS02815 or STMMW_RS00170 | -
Guanosine ribohydrolase | Guanosine + H2O → Guanine + D-ribose | cytosol | 3.2.2.1 | STMMW_RS00260 | -
guanosine kinase | ATP + Guanosine → ADP + GMP + H+ | cytosol | 2.7.1.73 | STMMW_RS02800 | -
Guanosine Aminohydrolase | Guanosine + H2O + H+ ⇌ Ammonium + xanthosine | cytosol | 3.5.4.15 | STMMW_RS10880 | -
Xanthosine hydrolase | H2O + xanthosine → D-ribose + Xanthine | cytosol | 3.2.2.8 | STMMW_RS00260 | -
5-Nucleotidase (XMP) | H2O + Xanthosine 5-phosphate → phosphate + xanthosine | cytosol | 3.1.3.5 | STMMW_RS00170 or STMMW_RS02815 or STMMW_RS21115 | -
Ribonucleoside-Diphosphate Reductase (ADP) | ADP + Reduced thioredoxin → dADP + H2O + Oxidized thioredoxin | cytosol | 1.17.4.1 | STMMW_RS11890 or (STMMW_RS14370 and STMMW_RS14360 and STMMW_RS14365) or STMMW_RS11885 | -
Ribonucleoside-Diphosphate Reductase (GDP) | GDP + Reduced thioredoxin → dGDP + H2O + Oxidized thioredoxin | cytosol | 1.17.4.1 | STMMW_RS11890 or (STMMW_RS14370 and STMMW_RS14360 and STMMW_RS14365) or STMMW_RS11885 | -
Ribonucleoside-Diphosphate Reductase (UDP) | Reduced thioredoxin + UDP → dUDP + H2O + Oxidized thioredoxin | cytosol | 1.17.4.1 | STMMW_RS11890 or (STMMW_RS14370 and STMMW_RS14360 and STMMW_RS14365) or STMMW_RS11885 | -
ribonucleoside-triphosphate reductase (ATP) | ATP + Reduced thioredoxin → dATP + H2O + Oxidized thioredoxin | cytosol | 1.17.4.2 | STMMW_RS22865 | -
ribonucleoside-triphosphate reductase (GTP) | GTP + Reduced thioredoxin → dGTP + H2O + Oxidized thioredoxin | cytosol | 1.17.4.2 | STMMW_RS22865 | -
Sulfate Adenylyltransferase | ATP + H+ + sulfate → 5-adenylyl sulfate(2-) + Diphosphate | cytosol | 2.7.7.4 | 568708.3.3072_9.peg or 568708.3.3073_10.peg | -
Adenylyl-Sulfate Kinase | 5-adenylyl sulfate(2-) + ATP → ADP + H+ + Phosphoadenosine phosphosulfate | cytosol | 2.7.1.25 | 568708.3.3071.peg | -
3, 5-Bisphosphate Nucleotidase (Paps) | H2O + Phosphoadenosine phosphosulfate → 5-adenylyl sulfate(2-) + phosphate | cytosol | 3.1.3.7 | WP_001241924.1 | -
Thymidine Kinase (ATP:Thymidine) | ATP + Thymidine → ADP + dTMP + H+ | cytosol | 2.7.1.145, 2.7.1.21 | (WP_000068097.1 or STMMW_RS08995) or WP_001173663.1 | -
UMP Kinase | ATP + UMP ⇌ ADP + UDP | cytosol | 2.7.4.14, 2.7.4.22, 2.7.4.4 | (WP_001220237.1 or STMMW_RS02785) or (WP_000046969.1 or STMMW_RS19295) | -
ITPcytidine 5-phosphotransferase | Cytidine + ITP(3-) → CMP + H+ + IDP(3-) | cytosol | 2.7.4.14 | (STMMW_RS05060 or WP_000125006.1) or (STMMW_RS15225 or WP_000806780.1) | -
Nucleoside-Diphosphate Kinase (ATP:IDP) | ATP + IDP(3-) ⇌ ADP + ITP(3-) | cytosol | 2.7.4.6 | STMMW_RS13150 or WP_000963846.1 | -

Subsystem: Nucleotide interconversion